Pathway: Fructose and mannose metabolism - Prochlorococcus marinus MIT 9301
KEGG pathway pmg00051
Organism: Prochlorococcus marinus MIT 9301 (Prokaryotes > Bacteria > Cyanobacteriota > Prochlorococcus)
Derived from the reference map by orthology, which does not show that the pathway is active here.
Class: Metabolism > Carbohydrate metabolism

[GDP-L-Fuc biosynthesis, GDP-Man => GDP-L-Fuc (module M01016, complete in this genome)]
1) GDP-mannose => GDP-4-dehydro-6-deoxy-D-mannose. GDP-mannose <=> GDP-4-dehydro-6-deoxy-D-mannose + H2O (R00888, EC 4.2.1.47). Catalysed by GDPmannose 4,6-dehydratase: gmd (P9301_14441).
2) GDP-4-dehydro-6-deoxy-D-mannose => GDP-L-fucose. GDP-L-fucose + NADP+ <=> GDP-4-dehydro-6-deoxy-D-mannose + NADPH + H+ (R05692, EC 1.1.1.271). Catalysed by GDP-L-fucose synthase: P9301_14451.

[Further reactions]
* D-Mannose 1-phosphate => GDP-mannose. GTP + D-Mannose 1-phosphate <=> Diphosphate + GDP-mannose (R00885, EC 2.7.7.13). Catalysed by mannose-1-phosphate guanylyltransferase: P9301_01711; mannose-1-phosphate guanylyltransferase: manC (P9301_14331).
* D-Fructose => D-Fructose 6-phosphate. ATP + D-Fructose <=> ADP + D-Fructose 6-phosphate (R00760, EC 2.7.1.4). Catalysed by fructokinase: P9301_18191.
* D-Fructose 1,6-bisphosphate => D-Fructose 6-phosphate. D-Fructose 1,6-bisphosphate + H2O <=> D-Fructose 6-phosphate + Orthophosphate (R00762, EC 3.1.3.11). Catalysed by fructose-1,6-bisphosphatase II / sedoheptulose-1,7-bisphosphatase: glpX (P9301_08271).
* D-Fructose 1,6-bisphosphate <=> D-Glyceraldehyde 3-phosphate. D-Fructose 1,6-bisphosphate <=> Glycerone phosphate + D-Glyceraldehyde 3-phosphate (R01068, EC 4.1.2.13). Catalysed by fructose-bisphosphate aldolase, class II: cbbA (P9301_08421).
* D-Glyceraldehyde 3-phosphate <=> Glycerone phosphate (R01015, EC 5.3.1.1). Catalysed by triosephosphate isomerase (TIM): tpi (P9301_10411).
* D-Fructose 1-phosphate <=> Glycerone phosphate + D-Glyceraldehyde (R02568, EC 4.1.2.13). Catalysed by fructose-bisphosphate aldolase, class II: cbbA.
* 2-(alpha-D-Mannosyl)-3-phosphoglycerate => 2-O-(alpha-D-Mannosyl)-D-glycerate. 2-(alpha-D-Mannosyl)-3-phosphoglycerate + H2O <=> 2-O-(alpha-D-Mannosyl)-D-glycerate + Orthophosphate (R05790, EC 3.1.3.70). Catalysed by mannosyl-3-phosphoglycerate phosphatase: P9301_08961.

[Modules complete in this genome]
* GDP-L-Fuc biosynthesis, GDP-Man => GDP-L-Fuc (M01016)
